Lactobacillus rhamnosus strain Lrh20 (Tjmoutinho/Lactobacillus): Nicotinate and nicotinamide metabolism
Organism: Lacticaseibacillus rhamnosus
10 reactions and 9 genes.
The model file names no subsystems; reactions are grouped by the subsystem or pathway that their identifiers have in BiGG, VMH, KEGG or MetaCyc, so a group may be only a fragment of its pathway.

1. N-Ribosylnicotinamide:orthophosphate ribosyltransferase (rxn01646_c), EC 2.4.2.1
   Phosphate + N-Ribosylnicotinamide ⇌ H+ + Nicotinamide + Ribose 1-phosphate  (cytosol)
   Genes: 47715_._145_._peg_._1685

2. Nicotinamide amidohydrolase (rxn00938_c), EC 3.5.1.19, 3.5.1.4
   H2O + Nicotinamide → NH3 + Niacin  (cytosol)
   Genes: 47715_._145_._peg_._519

3. Nicotinate D-ribonucleoside:orthophosphate ribosyltransferase (rxn01647_c), EC 2.4.2.1
   Phosphate + Nicotinate D-ribonucleoside ⇌ H+ + Niacin + Ribose 1-phosphate  (cytosol)
   Genes: 47715_._145_._peg_._1685

4. Nicotinate D-ribonucleotide:diphosphate phosphoribosyltransferase (rxn01265_c), EC 2.4.2.11
   PPi + Nicotinate ribonucleotide ⇌ PRPP + Niacin  (cytosol)
   Genes: 47715_._145_._peg_._2658 or 47715_._145_._peg_._520

5. Nicotinate-nucleotide:pyrophosphate phosphoribosyltransferase (carboxylating) (rxn02402_c), EC 2.4.2.19
   H+ + PRPP + Quinolinate → CO2 + PPi + Nicotinate ribonucleotide  (cytosol)
   Genes: 47715_._145_._peg_._875

6. ATP:nicotinamide-nucleotide adenylyltransferase (rxn02155_c), EC 2.7.7.1, 2.7.7.18
   ATP + Nicotinate ribonucleotide ⇌ PPi + Deamido-NAD  (cytosol)
   Genes: 47715_._145_._peg_._1542 or 47715_._145_._peg_._1542

7. deamido-NAD+:ammonia ligase (AMP-forming) (rxn00138_c), EC 6.3.1.5, 6.3.5.1
   ATP + NH3 + Deamido-NAD → NAD + PPi + AMP + 2 H+  (cytosol)
   Genes: 47715_._145_._peg_._2656

8. ATP:N-ribosylnicotinamide 5'-phosphotransferase (rxn01671_c), EC 2.7.1.22
   ATP + N-Ribosylnicotinamide ⇌ ADP + H+ + Nicotinamide ribonucleotide  (cytosol)
   Genes: 47715_._145_._peg_._1417

9. ATP:nicotinamide-nucleotide adenylyltransferase (rxn00105_c), EC 2.7.7.1, 2.7.7.18
   ATP + Nicotinamide ribonucleotide ⇌ NAD + PPi  (cytosol)
   Genes: 47715_._145_._peg_._1542

10. ATP:NAD+ 2'-phosphotransferase (rxn00077_c), EC 2.7.1.23
   ATP + NAD ⇌ NADP + ADP + H+  (cytosol)
   Genes: 47715_._145_._peg_._1132